One subsystem of output_orthofinder_from_CFT073 (PaulineGHG/aucomana), a genome-scale metabolic model of an organism or community that the file does not name: 3 reactions and 3 genes.

reaction | equation | compartment | EC | gene rule | PMID
Adenosine deaminase | adenosine + H+ + H2O -> inosine + ammonium | cytosol | - | UTI89_C1811 | -
Inosine-guanosine kinase | inosine + ATP -> H+ + IMP + ADP | cytosol | - | UTI89_C0505 | -
Purine nucleoside phosphorylase | adenosine + phosphate <-> adenine + α-D-ribose-1-phosphate | cytosol | - | UTI89_C5155 | -

Subsystem: adenine and adenosine salvage V